Transport, periplasmatic in Helicobacter pylori NQ1712
Subsystem of AGORA2 Helicobacter pylori NQ1712, a genome-scale metabolic model of Helicobacter pylori NQ1712, version 2.01. It holds 207 reactions.
Reactions are grouped by the subsystem they have in other AGORA2 strains.

1. 7-Aminoclonazepam diffusion extracellular to periplasm (7A_CZPtex)
   7-Aminoclonazepam [extracellular] ⇌ 7-Aminoclonazepam [periplasm]

2. 7-Aminoclonazepam transport, reversible, hypothetical reaction, periplasmatic (t7ACZPpp)
   7-Aminoclonazepam [periplasm] ⇌ 7-Aminoclonazepam [cytoplasm]

3. acetoacetate diffusion extracellular to periplasm (ACACtex)
   Acetoacetate [extracellular] ⇌ Acetoacetate [periplasm]

4. Acetoacetate Transport via Proton Symport, periplasmatic (ACACt2pp)
   Acetoacetate [periplasm] + proton [periplasm] ⇌ Acetoacetate [cytoplasm] + proton [cytoplasm]

5. Adenine diffusion extracellular to periplasm (ADEtex)
   Adenine [extracellular] ⇌ Adenine [periplasm]

6. Adenosylcobalamin diffusion extracellular to periplasm (ADOCBLtex)
   Adenosylcobalamin [extracellular] ⇌ Adenosylcobalamin [periplasm]

7. Adenosylcobalamin transport via ABC system, periplasmatic (ADOCBLabcpp)
   Adenosylcobalamin [periplasm] + ATP [cytoplasm] + Water [cytoplasm] → Adenosylcobalamin [cytoplasm] + ADP [cytoplasm] + proton [cytoplasm] + hydrogenphosphate [cytoplasm]

8. 2-Oxoglutarate diffusion extracellular to periplasm (AKGtex)
   2-Oxoglutarate [extracellular] ⇌ 2-Oxoglutarate [periplasm]

9. 2-oxoglutarate reversible transport via symport, periplasmatic (AKGt2rpp)
   2-Oxoglutarate [periplasm] + proton [periplasm] ⇌ 2-Oxoglutarate [cytoplasm] + proton [cytoplasm]

10. L-alanyl-L-aspartate diffusion extracellular to periplasm (ALAASPtex)
   L-alanyl-L-aspartate [extracellular] ⇌ L-alanyl-L-aspartate [periplasm]

11. L-alanyl-L-aspartate transport via ABC system, periplasmatic (ALAASPabcpp)
   L-alanyl-L-aspartate [periplasm] + ATP [cytoplasm] + Water [cytoplasm] → ADP [cytoplasm] + L-alanyl-L-aspartate [cytoplasm] + proton [cytoplasm] + hydrogenphosphate [cytoplasm]

12. L-alanyl-L-glutamine diffusion extracellular to periplasm (ALAGLNtex)
   L-alanyl-L-glutamine [extracellular] ⇌ L-alanyl-L-glutamine [periplasm]

13. L-alanyl-L-glutamine transport via ABC system, periplasmatic (ALAGLNabcpp)
   L-alanyl-L-glutamine [periplasm] + ATP [cytoplasm] + Water [cytoplasm] → ADP [cytoplasm] + L-alanyl-L-glutamine [cytoplasm] + proton [cytoplasm] + hydrogenphosphate [cytoplasm]

14. L-alanyl-L-glutamate diffusion extracellular to periplasm (ALAGLUtex)
   L-alanyl-L-glutamate [extracellular] ⇌ L-alanyl-L-glutamate [periplasm]

15. L-alanyl-L-glutamate transport via ABC system, periplasmatic (ALAGLUabcpp)
   L-alanyl-L-glutamate [periplasm] + ATP [cytoplasm] + Water [cytoplasm] → ADP [cytoplasm] + L-alanyl-L-glutamate [cytoplasm] + proton [cytoplasm] + hydrogenphosphate [cytoplasm]

16. L-alanylglycine diffusion extracellular to periplasm (ALAGLYtex)
   L-alanylglycine [extracellular] ⇌ L-alanylglycine [periplasm]

17. L-alanylglycine transport via ABC system, periplasmatic (ALAGLYabcpp)
   L-alanylglycine [periplasm] + ATP [cytoplasm] + Water [cytoplasm] → ADP [cytoplasm] + L-alanylglycine [cytoplasm] + proton [cytoplasm] + hydrogenphosphate [cytoplasm]

18. L-alanyl-L-histidine diffusion extracellular to periplasm (ALAHIStex)
   L-alanyl-L-histidine [extracellular] ⇌ L-alanyl-L-histidine [periplasm]

19. L-alanyl-L-histidine transport via ABC system, periplasmatic (ALAHISabcpp)
   L-alanyl-L-histidine [periplasm] + ATP [cytoplasm] + Water [cytoplasm] → ADP [cytoplasm] + L-alanyl-L-histidine [cytoplasm] + proton [cytoplasm] + hydrogenphosphate [cytoplasm]

20. L-alanyl-L-leucine diffusion extracellular to periplasm (ALALEUtex)
   L-alanyl-L-leucine [extracellular] ⇌ L-alanyl-L-leucine [periplasm]

21. L-alanyl-L-leucine transport via ABC system, periplasmatic (ALALEUabcpp)
   L-alanyl-L-leucine [periplasm] + ATP [cytoplasm] + Water [cytoplasm] → ADP [cytoplasm] + L-alanyl-L-leucine [cytoplasm] + proton [cytoplasm] + hydrogenphosphate [cytoplasm]

22. L-alanyl-L-threonine diffusion extracellular to periplasm (ALATHRtex)
   L-alanyl-L-threonine [extracellular] ⇌ L-alanyl-L-threonine [periplasm]

23. L-alanyl-L-threonine transport via ABC system, periplasmatic (ALATHRabcpp)
   L-alanyl-L-threonine [periplasm] + ATP [cytoplasm] + Water [cytoplasm] → ADP [cytoplasm] + L-alanyl-L-threonine [cytoplasm] + proton [cytoplasm] + hydrogenphosphate [cytoplasm]

24. L-alanine diffusion extracellular to periplasm (ALA_Ltex)
   L-alanine [extracellular] ⇌ L-alanine [periplasm]

25. L-Alanine Reversible Transport via Proton Symport, periplasmatic (ALAt2rpp)
   L-alanine [periplasm] + proton [periplasm] ⇌ L-alanine [cytoplasm] + proton [cytoplasm]

26. 7-Amino Nitrozepam diffusion extracellular to periplasm (ANZPtex)
   7-Amino Nitrozepam [extracellular] ⇌ 7-Amino Nitrozepam [periplasm]

27. 7-Amino Nitrozepam transport, reversible, hypothetical reaction, periplasmatic (tANZPpp)
   7-Amino Nitrozepam [periplasm] ⇌ 7-Amino Nitrozepam [cytoplasm]

28. L-arginine diffusion extracellular to periplasm (ARG_Ltex)
   L-arginine [extracellular] ⇌ L-arginine [periplasm]

29. L-arginine transport via ABC system, periplasmatic (ARGabcpp), EC 3.6.3.21
   L-arginine [periplasm] + ATP [cytoplasm] + Water [cytoplasm] → ADP [cytoplasm] + L-arginine [cytoplasm] + proton [cytoplasm] + hydrogenphosphate [cytoplasm]

30. L-asparagine diffusion extracellular to periplasm (ASN_Ltex)
   L-asparagine [extracellular] ⇌ L-asparagine [periplasm]

31. L-asparagine reversible transport via proton symport, periplasmatic (ASNt2rpp)
   L-asparagine [periplasm] + proton [periplasm] ⇌ L-asparagine [cytoplasm] + proton [cytoplasm]

32. L-aspartate diffusion extracellular to periplasm (ASP_Ltex)
   L-aspartate [extracellular] ⇌ L-aspartate [periplasm]

33. L-aspartate reversible transport via proton symport, periplasmatic (ASPt2rpp)
   L-aspartate [periplasm] + proton [periplasm] ⇌ L-aspartate [cytoplasm] + proton [cytoplasm]

34. Biotin diffusion extracellular to periplasm (BTNtex)
   Biotin [extracellular] ⇌ Biotin [periplasm]

35. butyrate diffusion extracellular to periplasm (BUTtex)
   Butyrate [extracellular] ⇌ Butyrate [periplasm]

36. Butyrate Transport via Proton Symport, Reversible, periplasmatic (BUTt2rpp)
   Butyrate [periplasm] + proton [periplasm] ⇌ Butyrate [cytoplasm] + proton [cytoplasm]

37. Benzamide transport via proton symport, periplasm (BZAMt2rpp)
   Benzamide [periplasm] + proton [periplasm] ⇌ Benzamide [cytoplasm] + proton [cytoplasm]

38. beta-glucuronidase reaction product export Benzoate, periplasmatic (BZtepp)
   benzoate [cytoplasm] → benzoate [periplasm]

39. benzoate diffusion extracellular to periplasm (BZtex)
   benzoate [extracellular] ⇌ benzoate [periplasm]

40. chenodeoxycholate diffusion extracellular to periplasm (C02528tex)
   chenodeoxycholate [extracellular] ⇌ chenodeoxycholate [periplasm]

41. calcium(2+) diffusion extracellular to periplasm (CA2tex), EC 3.6.3.8
   calcium(2+) [extracellular] ⇌ calcium(2+) [periplasm]

42. Calcium transport via proton antiport, irreversible, periplasmatic (CAt4ipp)
   calcium(2+) [periplasm] + proton [cytoplasm] → calcium(2+) [cytoplasm] + proton [periplasm]

43. L-cysteinylglycine diffusion extracellular to periplasm (CGLYtex)
   L-cysteinylglycine [extracellular] ⇌ L-cysteinylglycine [periplasm]

44. L-cysteinylglycine transport via ABC system, periplasmatic (CGLYabcpp)
   ATP [cytoplasm] + L-cysteinylglycine [periplasm] + Water [cytoplasm] → ADP [cytoplasm] + L-cysteinylglycine [cytoplasm] + proton [cytoplasm] + hydrogenphosphate [cytoplasm]

45. Chloramphenicol diffusion extracellular to periplasm (CHLPHNCLtex)
   Chloramphenicol [extracellular] ⇌ Chloramphenicol [periplasm]

46. Chloramphenicol transport, reversible, hypothetical reaction, periplasmatic (tCAPpp)
   Chloramphenicol [periplasm] ⇌ Chloramphenicol [cytoplasm]

47. Cholate diffusion extracellular to periplasm (CHOLATEtex)
   Cholate [extracellular] ⇌ Cholate [periplasm]

48. Chloride diffusion extracellular to periplasm (CLtex)
   Chloride [extracellular] ⇌ Chloride [periplasm]

49. Major Facilitator(MFS) TCDB:2.A.1.14.6, periplasmatic (r2137pp)
   Chloride [periplasm] ⇌ Chloride [cytoplasm]

50. carbon dioxide diffusion extracellular to periplasm (CO2tex)
   Carbon dioxide [extracellular] ⇌ Carbon dioxide [periplasm]

51. CO2 Transporter via Diffusion, periplasmatic (CO2tpp)
   Carbon dioxide [periplasm] ⇌ Carbon dioxide [cytoplasm]

52. Co2+ diffusion extracellular to periplasm (COBALT2tex)
   Co2+ [extracellular] ⇌ Co2+ [periplasm]

53. cobalt transport in/out via permease (no H+), periplasmatic (COBALTt5pp)
   Co2+ [cytoplasm] ⇌ Co2+ [periplasm]

54. Cu2+ diffusion extracellular to periplasm (CU2tex)
   Cu2+ [extracellular] ⇌ Cu2+ [periplasm]

55. Copper transport via ABC system, periplasmatic (Cuabcpp)
   ATP [cytoplasm] + Cu2+ [periplasm] + Water [cytoplasm] → ADP [cytoplasm] + Cu2+ [cytoplasm] + proton [cytoplasm] + hydrogenphosphate [cytoplasm]

56. L-cysteine diffusion extracellular to periplasm (CYS_Ltex)
   L-cysteine [extracellular] ⇌ L-cysteine [periplasm]

57. L-cysteine reversible transport via proton symport, periplasmatic (CYSt2rpp)
   L-cysteine [periplasm] + proton [periplasm] ⇌ L-cysteine [cytoplasm] + proton [cytoplasm]

58. Clonazepam diffusion extracellular to periplasm (CZPtex)
   Clonazepam [extracellular] ⇌ Clonazepam [periplasm]

59. Clonazepam transport, reversible, hypothetical reaction, periplasmatic (tCZPpp)
   Clonazepam [periplasm] ⇌ Clonazepam [cytoplasm]

60. deoxycholic acid diffusion extracellular to periplasm (DCHACtex)
   deoxycholic acid [extracellular] ⇌ deoxycholic acid [periplasm]

61. laurate diffusion extracellular to periplasm (DDCAtex)
   laurate [extracellular] ⇌ laurate [periplasm]

62. Fatty acid (dodecanoate) transport via facilitated irreversible diffusion, periplasmatic (DDCAtpp)
   laurate [periplasm] ⇌ laurate [cytoplasm]

63. glycochenodeoxycholate diffusion extracellular to periplasm (DGCHOLtex)
   glycochenodeoxycholate [extracellular] ⇌ glycochenodeoxycholate [periplasm]

64. Fe2+ diffusion extracellular to periplasm (FE2tex)
   Fe2+ [extracellular] ⇌ Fe2+ [periplasm]

65. iron (II) transport via ABC system, periplasmatic (FE2abcpp)
   ATP [cytoplasm] + Fe2+ [periplasm] + Water [cytoplasm] → ADP [cytoplasm] + Fe2+ [cytoplasm] + proton [cytoplasm] + hydrogenphosphate [cytoplasm]

66. Fe3+ diffusion extracellular to periplasm (FE3tex)
   Fe3+ [extracellular] ⇌ Fe3+ [periplasm]

67. iron (III) transport via ABC system, periplasmatic (FE3abcpp), EC 3.6.3.30
   ATP [cytoplasm] + Fe3+ [periplasm] + Water [cytoplasm] → ADP [cytoplasm] + Fe3+ [cytoplasm] + proton [cytoplasm] + hydrogenphosphate [cytoplasm]

68. Folate diffusion extracellular to periplasm (FOLtex)
   Folate [extracellular] ⇌ Folate [periplasm]

69. FOLt, periplasmatic (FOLtpp)
   Folate [periplasm] + proton [periplasm] ⇌ Folate [cytoplasm] + proton [cytoplasm]

70. Fumarate diffusion extracellular to periplasm (FUMtex)
   Fumarate [extracellular] ⇌ Fumarate [periplasm]

71. fumarate reversible transport via symport, periplasmatic (FUMt2rpp)
   Fumarate [periplasm] + proton [periplasm] ⇌ Fumarate [cytoplasm] + proton [cytoplasm]

72. D-Galactose diffusion extracellular to periplasm (GALtex)
   D-Galactose [extracellular] ⇌ D-Galactose [periplasm]

73. D-Galactose Transport via Proton Symport, periplasmatic (GALt2_2pp)
   D-Galactose [periplasm] + 2 proton [periplasm] ⇌ D-Galactose [cytoplasm] + 2 proton [cytoplasm]

74. Glycocholate diffusion extracellular to periplasm (GCHOLAtex)
   glycocholate [extracellular] ⇌ glycocholate [periplasm]

75. D-gluconate diffusion extracellular to periplasm (GLCNtex)
   D-gluconate [extracellular] ⇌ D-gluconate [periplasm]

76. D-gluconate transport via proton symport, reversible, periplasmatic (GLCNt2rpp)
   D-gluconate [periplasm] + proton [periplasm] ⇌ D-gluconate [cytoplasm] + proton [cytoplasm]

77. D-glucose diffusion extracellular to periplasm (GLC_Dtex)
   D-glucose [extracellular] ⇌ D-glucose [periplasm]

78. D-glucose transport in via proton symport, periplasmatic (GLCt2pp)
   D-glucose [periplasm] + proton [periplasm] → D-glucose [cytoplasm] + proton [cytoplasm]

79. L-glutamine diffusion extracellular to periplasm (GLN_Ltex)
   L-glutamine [extracellular] ⇌ L-glutamine [periplasm]

80. L-glutamine transport via ABC system, periplasmatic (GLNabcpp), EC 3.6.3.21
   ATP [cytoplasm] + L-glutamine [periplasm] + Water [cytoplasm] → ADP [cytoplasm] + L-glutamine [cytoplasm] + proton [cytoplasm] + hydrogenphosphate [cytoplasm]

81. L-glutamate diffusion extracellular to periplasm (GLU_Ltex)
   L-glutamate [extracellular] ⇌ L-glutamate [periplasm]

82. Na+/glutamate symport (reversible), periplasmatic (GLUt4rpp)
   L-glutamate [periplasm] + Sodium [periplasm] ⇌ L-glutamate [cytoplasm] + Sodium [cytoplasm]

83. Glycyl-L-asparagine diffusion extracellular to periplasm (GLYASNtex)
   Glycyl-L-asparagine [extracellular] ⇌ Glycyl-L-asparagine [periplasm]

84. Glycyl-L-asparagine transport via ABC system, periplasmatic (GLYASNabcpp)
   ATP [cytoplasm] + Glycyl-L-asparagine [periplasm] + Water [cytoplasm] → ADP [cytoplasm] + Glycyl-L-asparagine [cytoplasm] + proton [cytoplasm] + hydrogenphosphate [cytoplasm]

85. Glycyl-L-aspartate diffusion extracellular to periplasm (GLYASPtex)
   Glycyl-L-aspartate [extracellular] ⇌ Glycyl-L-aspartate [periplasm]

86. Glycyl-L-aspartate transport via ABC system, periplasmatic (GLYASPabcpp)
   ATP [cytoplasm] + Glycyl-L-aspartate [periplasm] + Water [cytoplasm] → ADP [cytoplasm] + Glycyl-L-aspartate [cytoplasm] + proton [cytoplasm] + hydrogenphosphate [cytoplasm]

87. glycine betaine diffusion extracellular to periplasm (GLYBtex)
   glycine betaine [extracellular] ⇌ glycine betaine [periplasm]

88. Glycine betaine transport via ABC system, periplasmatic (GLYBabcpp)
   ATP [cytoplasm] + glycine betaine [periplasm] + Water [cytoplasm] → ADP [cytoplasm] + glycine betaine [cytoplasm] + proton [cytoplasm] + hydrogenphosphate [cytoplasm]

89. Gly-Cys diffusion extracellular to periplasm (GLYCYStex)
   Gly-Cys [extracellular] ⇌ Gly-Cys [periplasm]

90. Gly-Cys ABC transporter, periplasmatic (GLYCYSabcpp)
   ATP [cytoplasm] + Gly-Cys [periplasm] + Water [cytoplasm] → ADP [cytoplasm] + Gly-Cys [cytoplasm] + proton [cytoplasm] + hydrogenphosphate [cytoplasm]

91. Glycyl-L-glutamine diffusion extracellular to periplasm (GLYGLNtex)
   Glycyl-L-glutamine [extracellular] ⇌ Glycyl-L-glutamine [periplasm]

92. Glycyl-L-glutamine transport via ABC system, periplasmatic (GLYGLNabcpp)
   ATP [cytoplasm] + Glycyl-L-glutamine [periplasm] + Water [cytoplasm] → ADP [cytoplasm] + Glycyl-L-glutamine [cytoplasm] + proton [cytoplasm] + hydrogenphosphate [cytoplasm]

93. Glycyl-L-glutamate diffusion extracellular to periplasm (GLYGLUtex)
   Glycyl-L-glutamate [extracellular] ⇌ Glycyl-L-glutamate [periplasm]

94. Glycyl-L-glutamate transport via ABC system, periplasmatic (GLYGLUabcpp)
   ATP [cytoplasm] + Glycyl-L-glutamate [periplasm] + Water [cytoplasm] → ADP [cytoplasm] + Glycyl-L-glutamate [cytoplasm] + proton [cytoplasm] + hydrogenphosphate [cytoplasm]

95. Glycylleucine diffusion extracellular to periplasm (GLYLEUtex)
   Glycylleucine [extracellular] ⇌ Glycylleucine [periplasm]

96. Transport of Glycylleucine by the Apical Pept1 Amino Acid Transporters, periplasmatic (GLYLEUPEPT1tcpp)
   Glycylleucine [periplasm] + proton [periplasm] → Glycylleucine [cytoplasm] + proton [cytoplasm]

97. Glycyl-L-methionine diffusion extracellular to periplasm (GLYMETtex)
   Glycyl-L-methionine [extracellular] ⇌ Glycyl-L-methionine [periplasm]

98. Glycyl-L-methionine transport via ABC system, periplasmatic (GLYMETabcpp)
   ATP [cytoplasm] + Glycyl-L-methionine [periplasm] + Water [cytoplasm] → ADP [cytoplasm] + Glycyl-L-methionine [cytoplasm] + proton [cytoplasm] + hydrogenphosphate [cytoplasm]

99. Glycylphenylalanine diffusion extracellular to periplasm (GLYPHEtex)
   Glycylphenylalanine [extracellular] ⇌ Glycylphenylalanine [periplasm]

100. Glycyl-L-phenylalanine transport via ABC system, periplasmatic (GLYPHEabcpp)
   ATP [cytoplasm] + Glycylphenylalanine [periplasm] + Water [cytoplasm] → ADP [cytoplasm] + Glycylphenylalanine [cytoplasm] + proton [cytoplasm] + hydrogenphosphate [cytoplasm]

101. Glycylproline diffusion extracellular to periplasm (GLYPROtex)
   Glycylproline [extracellular] ⇌ Glycylproline [periplasm]

102. Glycyl-L-proline transport via ABC system, periplasmatic (GLYPROabcpp)
   ATP [cytoplasm] + Glycylproline [periplasm] + Water [cytoplasm] → ADP [cytoplasm] + Glycylproline [cytoplasm] + proton [cytoplasm] + hydrogenphosphate [cytoplasm]

103. Glycyl-L-tyrosine diffusion extracellular to periplasm (GLYTYRtex)
   Glycyl-L-tyrosine [extracellular] ⇌ Glycyl-L-tyrosine [periplasm]

104. Glycyl-L-tyrosine transport via ABC system, periplasmatic (GLYTYRabcpp)
   ATP [cytoplasm] + Glycyl-L-tyrosine [periplasm] + Water [cytoplasm] → ADP [cytoplasm] + Glycyl-L-tyrosine [cytoplasm] + proton [cytoplasm] + hydrogenphosphate [cytoplasm]

105. Glycine diffusion extracellular to periplasm (GLYtex)
   Glycine [extracellular] ⇌ Glycine [periplasm]

106. Water diffusion extracellular to periplasm (H2Otex)
   Water [extracellular] ⇌ Water [periplasm]

107. H2O Transport via Diffusion, periplasmatic (H2Otpp)
   Water [periplasm] ⇌ Water [cytoplasm]

108. Hydrogen sulfide diffusion extracellular to periplasm (H2Stex)
   Hydrogen sulfide [extracellular] ⇌ Hydrogen sulfide [periplasm]

109. h2s transport (diffusion), periplasmatic (H2Stpp)
   Hydrogen sulfide [periplasm] ⇌ Hydrogen sulfide [cytoplasm]

110. L-histidine diffusion extracellular to periplasm (HIS_Ltex)
   L-histidine [extracellular] ⇌ L-histidine [periplasm]

111. L-histidine reversible transport via proton symport, periplasmatic (HISt2rpp)
   proton [periplasm] + L-histidine [periplasm] ⇌ proton [cytoplasm] + L-histidine [cytoplasm]

112. Hypoxanthine diffusion extracellular to periplasm (HXANtex)
   Hypoxanthine [extracellular] ⇌ Hypoxanthine [periplasm]

113. Hypoxanthine Transport, periplasmatic (HYXNtpp)
   Hypoxanthine [periplasm] ⇌ Hypoxanthine [cytoplasm]

114. proton diffusion extracellular to periplasm (Htex)
   proton [extracellular] ⇌ proton [periplasm]

115. L-isoleucine diffusion extracellular to periplasm (ILE_Ltex)
   L-isoleucine [extracellular] ⇌ L-isoleucine [periplasm]

116. L-isoleucine reversible transport via proton symport, periplasmatic (ILEt2rpp)
   proton [periplasm] + L-isoleucine [periplasm] ⇌ proton [cytoplasm] + L-isoleucine [cytoplasm]

117. potassium diffusion extracellular to periplasm (Ktex)
   potassium [extracellular] ⇌ potassium [periplasm]

118. potassium transport via uniport reversible (facilitated diffusion), periplasmatic (Kt1rpp)
   potassium [periplasm] ⇌ potassium [cytoplasm]

119. ZN2t4, periplasmatic (ZN2t4pp)
   proton [periplasm] + potassium [periplasm] + Zinc [cytoplasm] ⇌ proton [cytoplasm] + potassium [cytoplasm] + Zinc [periplasm]

120. Zinc diffusion extracellular to periplasm (ZN2tex)
   Zinc [extracellular] ⇌ Zinc [periplasm]

121. L-lactate diffusion extracellular to periplasm (LAC_Ltex)
   L-lactate [extracellular] ⇌ L-lactate [periplasm]

122. L-Lactate Reversible Transport via Proton Symport, periplasmatic (L_LACt2rpp)
   proton [periplasm] + L-lactate [periplasm] ⇌ proton [cytoplasm] + L-lactate [cytoplasm]

123. L-leucine diffusion extracellular to periplasm (LEU_Ltex)
   L-leucine [extracellular] ⇌ L-leucine [periplasm]

124. L-leucine reversible transport via proton symport, periplasmatic (LEUt2rpp)
   proton [periplasm] + L-leucine [periplasm] ⇌ proton [cytoplasm] + L-leucine [cytoplasm]

125. Glycodeoxycholic Acid diffusion extracellular to periplasm (M01989tex)
   Glycodeoxycholic Acid [extracellular] ⇌ Glycodeoxycholic Acid [periplasm]

126. (S)-malate(2-) diffusion extracellular to periplasm (MAL_Ltex)
   L-malate [extracellular] ⇌ L-malate [periplasm]

127. na1[c]/malate symporter, periplasmatic (MALNAtpp)
   L-malate [periplasm] + Sodium [periplasm] ⇌ L-malate [cytoplasm] + Sodium [cytoplasm]

128. L-malate reversible transport via proton symport, periplasmatic (MALt2rpp)
   proton [periplasm] + L-malate [periplasm] ⇌ proton [cytoplasm] + L-malate [cytoplasm]

129. L-methionyl-L-alanine diffusion extracellular to periplasm (METALAtex)
   L-methionyl-L-alanine [extracellular] ⇌ L-methionyl-L-alanine [periplasm]

130. L-methionyl-L-alanine transport via ABC system, periplasmatic (METALAabcpp)
   ATP [cytoplasm] + Water [cytoplasm] + L-methionyl-L-alanine [periplasm] → ADP [cytoplasm] + proton [cytoplasm] + L-methionyl-L-alanine [cytoplasm] + hydrogenphosphate [cytoplasm]

131. L-methionine-R-sulfoxide diffusion extracellular to periplasm (METSOX_R_Ltex)
   L-methionine-R-sulfoxide [extracellular] ⇌ L-methionine-R-sulfoxide [periplasm]

132. L-methionine R-oxide transport via ABC system, periplasmatic (METSOX2abcpp)
   ATP [cytoplasm] + Water [cytoplasm] + L-methionine-R-sulfoxide [periplasm] → ADP [cytoplasm] + proton [cytoplasm] + L-methionine-R-sulfoxide [cytoplasm] + hydrogenphosphate [cytoplasm]

133. L-Methionine Sulfoxide diffusion extracellular to periplasm (METSOX_S_Ltex)
   L-Methionine Sulfoxide [extracellular] ⇌ L-Methionine Sulfoxide [periplasm]

134. L-methionine S-oxide transport via ABC system, periplasmatic (METSOX1abcpp)
   ATP [cytoplasm] + Water [cytoplasm] + L-Methionine Sulfoxide [periplasm] → ADP [cytoplasm] + proton [cytoplasm] + L-Methionine Sulfoxide [cytoplasm] + hydrogenphosphate [cytoplasm]

135. D-Methionine diffusion extracellular to periplasm (MET_Dtex)
   D-Methionine [extracellular] ⇌ D-Methionine [periplasm]

136. D-methionine transport via ABC system, periplasmatic (METDabcpp)
   ATP [cytoplasm] + Water [cytoplasm] + D-Methionine [periplasm] → ADP [cytoplasm] + proton [cytoplasm] + D-Methionine [cytoplasm] + hydrogenphosphate [cytoplasm]

137. L-methionine diffusion extracellular to periplasm (MET_Ltex)
   L-methionine [extracellular] ⇌ L-methionine [periplasm]

138. L-methionine transport via ABC system, periplasmatic (METabcpp)
   ATP [cytoplasm] + Water [cytoplasm] + L-methionine [periplasm] → ADP [cytoplasm] + proton [cytoplasm] + L-methionine [cytoplasm] + hydrogenphosphate [cytoplasm]

139. magnesium diffusion extracellular to periplasm (MG2tex)
   magnesium [extracellular] ⇌ magnesium [periplasm]

140. magnesium transport via ABC system, periplasmatic (MG2abcpp)
   ATP [cytoplasm] + Water [cytoplasm] + magnesium [periplasm] → ADP [cytoplasm] + proton [cytoplasm] + magnesium [cytoplasm] + hydrogenphosphate [cytoplasm]

141. magnesium transport in/out via permease (no H+), periplasmatic (MGt5pp)
   magnesium [cytoplasm] ⇌ magnesium [periplasm]

142. Menaquinone Secretion/ Uptake (Menaquinone 8), periplasmatic (MK8tpp)
   Menaquinone 8 [cytoplasm] ⇌ Menaquinone 8 [periplasm]

143. Menaquinone 8 diffusion extracellular to periplasm (MQN8tex)
   Menaquinone 8 [extracellular] ⇌ Menaquinone 8 [periplasm]

144. Mn2+ diffusion extracellular to periplasm (MN2tex)
   Mn2+ [extracellular] ⇌ Mn2+ [periplasm]

145. manganese transport in via proton symport, periplasmatic (MNt2pp)
   proton [periplasm] + Mn2+ [periplasm] → proton [cytoplasm] + Mn2+ [cytoplasm]

146. Sodium diffusion extracellular to periplasm (NA1tex)
   Sodium [extracellular] ⇌ Sodium [periplasm]

147. nark, periplasmatic (NARKpp)
   Nitrite [cytoplasm] → Nitrite [periplasm]

148. Nitrite diffusion extracellular to periplasm (NO2tex)
   Nitrite [extracellular] ⇌ Nitrite [periplasm]

149. sodium transport out via proton antiport, periplasmatic (NAt3pp)
   proton [periplasm] + Sodium [cytoplasm] → proton [cytoplasm] + Sodium [periplasm]

150. Nicotinamide transport by proton symport reversible, periplasmatic (NCAMt2rpp)
   proton [cytoplasm] + Nicotinamide [cytoplasm] ⇌ proton [periplasm] + Nicotinamide [periplasm]

151. Nicotinamide diffusion extracellular to periplasm (NCAMtex)
   Nicotinamide [extracellular] ⇌ Nicotinamide [periplasm]

152. Nitrosochloramphenicol diffusion extracellular to periplasm (NCHLPHNCLtex)
   Nitrosochloramphenicol [extracellular] ⇌ Nitrosochloramphenicol [periplasm]

153. Nitrosochloramphenicol transport, reversible, hypothetical reaction, periplasmatic (tNCAPpp)
   Nitrosochloramphenicol [periplasm] ⇌ Nitrosochloramphenicol [cytoplasm]

154. Transport of Ammonium ion, periplasmatic (NH4tbpp)
   Ammonium [periplasm] ⇌ Ammonium [cytoplasm]

155. Ammonium diffusion extracellular to periplasm (NH4tex)
   Ammonium [extracellular] ⇌ Ammonium [periplasm]

156. nickel diffusion extracellular to periplasm (NI2tex)
   nickel [extracellular] ⇌ nickel [periplasm]

157. nickel transport via ABC system, periplasmatic (NIabcpp)
   ATP [cytoplasm] + Water [cytoplasm] + nickel [periplasm] → ADP [cytoplasm] + proton [cytoplasm] + nickel [cytoplasm] + hydrogenphosphate [cytoplasm]

158. Nitrazepam, Benzalin, Neozepam diffusion extracellular to periplasm (NZPtex)
   Nitrazepam, Benzalin, Neozepam [extracellular] ⇌ Nitrazepam, Benzalin, Neozepam [periplasm]

159. Nitrazepam transport, reversible, hypothetical reaction, periplasmatic (tNZPpp)
   Nitrazepam, Benzalin, Neozepam [periplasm] ⇌ Nitrazepam, Benzalin, Neozepam [cytoplasm]

160. O2 transport in via diffusion, periplasmatic (O2t5ipp)
   O2 [periplasm] → O2 [cytoplasm]

161. O2 diffusion extracellular to periplasm (O2tex)
   O2 [extracellular] ⇌ O2 [periplasm]

162. Protoheme diffusion extracellular to periplasm (PHEMEtex)
   Protoheme [extracellular] ⇌ Protoheme [periplasm]

163. Heme transport via ABC system, periplasmatic (HEMEtipp)
   ATP [cytoplasm] + Water [cytoplasm] + Protoheme [periplasm] → ADP [cytoplasm] + proton [cytoplasm] + Protoheme [cytoplasm] + hydrogenphosphate [cytoplasm]

164. L-phenylalanine diffusion extracellular to periplasm (PHE_Ltex)
   L-phenylalanine [extracellular] ⇌ L-phenylalanine [periplasm]

165. L-phenylalanine reversible transport via proton symport, periplasmatic (PHEt2rpp)
   proton [periplasm] + L-phenylalanine [periplasm] ⇌ proton [cytoplasm] + L-phenylalanine [cytoplasm]

166. Pimelate diffusion extracellular to periplasm (PIMEtex)
   Pimelate [extracellular] ⇌ Pimelate [periplasm]

167. pimelate transport via diffusion, reversible, periplasmatic (PIMEtrpp)
   Pimelate [periplasm] ⇌ Pimelate [cytoplasm]

168. Transport of Orthophosphate, periplasmatic (PIt6bpp)
   proton [periplasm] + hydrogenphosphate [periplasm] ⇌ proton [cytoplasm] + hydrogenphosphate [cytoplasm]

169. hydrogenphosphate diffusion extracellular to periplasm (PItex)
   hydrogenphosphate [extracellular] ⇌ hydrogenphosphate [periplasm]

170. (R)-Pantothenate diffusion extracellular to periplasm (PNTO_Rtex)
   (R)-Pantothenate [extracellular] ⇌ (R)-Pantothenate [periplasm]

171. Pantothenate sodium symporter, periplasmatic (PNTOt4pp)
   Sodium [periplasm] + (R)-Pantothenate [periplasm] → Sodium [cytoplasm] + (R)-Pantothenate [cytoplasm]

172. Diphosphate export via proton symport, periplasmatic (PPIt2epp)
   proton [cytoplasm] + Diphosphate [cytoplasm] → proton [periplasm] + Diphosphate [periplasm]

173. Diphosphate diffusion extracellular to periplasm (PPItex)
   Diphosphate [extracellular] ⇌ Diphosphate [periplasm]

174. L-proline diffusion extracellular to periplasm (PRO_Ltex)
   L-proline [extracellular] ⇌ L-proline [periplasm]

175. L-proline transport via ABC system, periplasmatic (PROabcpp)
   ATP [cytoplasm] + Water [cytoplasm] + L-proline [periplasm] → ADP [cytoplasm] + proton [cytoplasm] + hydrogenphosphate [cytoplasm] + L-proline [cytoplasm]

176. proline transporter, periplasmatic (PROt4rpp)
   Sodium [periplasm] + L-proline [periplasm] ⇌ Sodium [cytoplasm] + L-proline [cytoplasm]

177. Putrescine diffusion extracellular to periplasm (PTRCtex)
   Putrescine [extracellular] ⇌ Putrescine [periplasm]

178. putrescine transport in via proton symport, periplasmatic (PTRCt2pp)
   proton [periplasm] + Putrescine [periplasm] → proton [cytoplasm] + Putrescine [cytoplasm]

179. Pyridoxine diffusion extracellular to periplasm (PYDXNtex)
   Pyridoxine [extracellular] ⇌ Pyridoxine [periplasm]

180. Pyridoxine transport via ECF transporter, periplasmatic (PYDXNabcpp)
   ATP [cytoplasm] + Water [cytoplasm] + Pyridoxine [periplasm] → ADP [cytoplasm] + proton [cytoplasm] + hydrogenphosphate [cytoplasm] + Pyridoxine [cytoplasm]

181. pyruvate diffusion extracellular to periplasm (PYRtex)
   Pyruvate [extracellular] ⇌ Pyruvate [periplasm]

182. Transport of Pyruvate Reversible via Proton Symport, periplasmatic (PYRt2rpp)
   proton [periplasm] + Pyruvate [periplasm] ⇌ proton [cytoplasm] + Pyruvate [cytoplasm]

183. Riboflavin diffusion extracellular to periplasm (RIBFLVtex)
   Riboflavin [extracellular] ⇌ Riboflavin [periplasm]

184. riboflavin transport in via proton symport reversible, periplasmatic (RIBFLVt2rpp)
   proton [periplasm] + Riboflavin [periplasm] ⇌ proton [cytoplasm] + Riboflavin [cytoplasm]

185. L-serine diffusion extracellular to periplasm (SER_Ltex)
   L-serine [extracellular] ⇌ L-serine [periplasm]

186. Major Facilitator (Mfs) Tcdb:2.A.18.8.1, periplasmatic (r2471pp)
   proton [periplasm] + L-serine [periplasm] → proton [cytoplasm] + L-serine [cytoplasm]

187. Major Facilitator (Mfs) Tcdb:2.A.1.44.1, periplasmatic (r2526pp)
   L-serine [periplasm] ⇌ L-serine [cytoplasm]

188. sulfate diffusion extracellular to periplasm (SO4tex)
   sulfate [extracellular] ⇌ sulfate [periplasm]

189. sulfate transport in via proton symport, periplasmatic (SO4t2pp)
   proton [periplasm] + sulfate [periplasm] ⇌ proton [cytoplasm] + sulfate [cytoplasm]

190. Spermidine diffusion extracellular to periplasm (SPMDtex)
   Spermidine [extracellular] ⇌ Spermidine [periplasm]

191. spermidine transport via ABC system, periplasmatic (SPMDabcpp), EC 3.6.3.31
   ATP [cytoplasm] + Water [cytoplasm] + Spermidine [periplasm] → ADP [cytoplasm] + proton [cytoplasm] + hydrogenphosphate [cytoplasm] + Spermidine [cytoplasm]

192. Succinate diffusion extracellular to periplasm (SUCCtex)
   Succinate [extracellular] ⇌ Succinate [periplasm]

193. succinate transport via proton symport, periplasmatic (SUCCt2rpp)
   proton [periplasm] + Succinate [periplasm] ⇌ proton [cytoplasm] + Succinate [cytoplasm]

194. Taurine diffusion extracellular to periplasm (TAURtex)
   Taurine [extracellular] ⇌ Taurine [periplasm]

195. Taurocholate diffusion extracellular to periplasm (TCHOLAtex)
   taurocholate [extracellular] ⇌ taurocholate [periplasm]

196. taurochenodeoxycholate diffusion extracellular to periplasm (TDCHOLAtex)
   taurochenodeoxycholate [extracellular] ⇌ taurochenodeoxycholate [periplasm]

197. Taurodeoxycholic acid diffusion extracellular to periplasm (TDECHOLAtex)
   Taurodeoxycholic acid [extracellular] ⇌ Taurodeoxycholic acid [periplasm]

198. Thiamin diffusion extracellular to periplasm (THMtex)
   Thiamin [extracellular] ⇌ Thiamin [periplasm]

199. thiamine transport via ABC system, periplasmatic (THMabcpp)
   ATP [cytoplasm] + Water [cytoplasm] + Thiamin [periplasm] → ADP [cytoplasm] + proton [cytoplasm] + hydrogenphosphate [cytoplasm] + Thiamin [cytoplasm]

200. Thymidine diffusion extracellular to periplasm (THYMDtex)
   Thymidine [extracellular] ⇌ Thymidine [periplasm]

201. Thymidine Transport in via Proton Symport Reversible, periplasmatic (THMDt2rpp)
   proton [periplasm] + Thymidine [periplasm] ⇌ proton [cytoplasm] + Thymidine [cytoplasm]

202. tetradecanoate (n-C14:0) diffusion extracellular to periplasm (TTDCAtex)
   tetradecanoate (n-C14:0) [extracellular] ⇌ tetradecanoate (n-C14:0) [periplasm]

203. Tetradecanoate transport via proton symport, periplasmatic (TTDCAt2pp)
   proton [periplasm] + tetradecanoate (n-C14:0) [periplasm] → proton [cytoplasm] + tetradecanoate (n-C14:0) [cytoplasm]

204. Urea diffusion extracellular to periplasm (UREAtex)
   Urea [extracellular] ⇌ Urea [periplasm]

205. Urea Transport via Facilitate Diffusion, periplasmatic (UREAtpp)
   Urea [periplasm] ⇌ Urea [cytoplasm]

206. L-valine diffusion extracellular to periplasm (VAL_Ltex)
   L-valine [extracellular] ⇌ L-valine [periplasm]

207. L-valine reversible transport via proton symport, periplasmatic (VALt2rpp)
   proton [periplasm] + L-valine [periplasm] ⇌ proton [cytoplasm] + L-valine [cytoplasm]